One subsystem of Model Exported from COBRA Toolbox (emilpaulitz/PCM), a genome-scale metabolic model of an organism or community that the file does not name: 3 reactions and 6 genes.

reaction | equation | compartment | EC | gene rule | PMID
APS reductase | 2 Glutathione + Adenosine 5-phosphosulfate -> Adenosine 5-monophosphate + 2 H+, proton + Sulfite + Glutathione disulfide | chloroplast | 1.8.4.9 | EZV62_026290 | -
ATP sulfurylase | Adenosine 5-triphosphate + Sulfate + H+, proton -> Diphosphate, Pyrophosphate + Adenosine 5-phosphosulfate | chloroplast | 2.7.7.4 | EZV62_000717 or lcl_VAHF01000001.1_prot_TXG72138.1_717 or lcl_VAHF01000010.1_prot_TXG52086.1_269 | -
SO3 reductase | 7 H+, proton + Sulfite + 6 Reduced ferredoxin -> 3 H2O, water + 6 Oxidized ferredoxin + Hydrosulfide | chloroplast | 1.8.7.1 | EZV62_001866 or lcl_VAHF01000001.1_prot_TXG73287.1_1866 | -

Genes: EZV62_026290, EZV62_000717, lcl_VAHF01000001.1_prot_TXG72138.1_717, lcl_VAHF01000010.1_prot_TXG52086.1_269, EZV62_001866, lcl_VAHF01000001.1_prot_TXG73287.1_1866

Subsystem: sulfur assimilation